Lysine degradation in Firmicutes bacterium CAG:194 (metagenomic species pangenome msp_0168)
Subsystem of Gut microbiome atlas model msp_0168, a genome-scale metabolic model of Firmicutes bacterium CAG:194 (metagenomic species pangenome msp_0168). It holds 4 reactions.
The model file names no subsystems; reactions are grouped by the subsystem or pathway that their identifiers have in BiGG, VMH, KEGG or MetaCyc, so a group may be only a fragment of its pathway.

- L-Lysine + H+ => CO2 + Cadaverine in the cytosol. L-Lysine carboxy-lyase (EC 4.1.1.18), no gene assigned.
- H2O + NAD + 4-Trimethylammoniobutanal => NADH + 2 H+ + gamma-butyrobetaine in the cytosol. 4-Trimethylammoniobutanal:NAD+ 1-oxidoreductase (EC 1.2.1.3, 1.2.1.47), no gene assigned.
- Glycine + 4-Trimethylammoniobutanal <=> 3-Hydroxy-N6,N6,N6-trimethyl-L-lysine in the cytosol. 5,10-Methylenetetrahydrofolate:glycine hydroxymethyltransferase (EC 2.1.2.1, 4.1.2.-), no gene assigned.
- D-Lysine + 2-Oxo acid <=> H+ + 2-Oxo-6-aminocaproate + D-Amino acid in the cytosol. D-Lysine:2-oxocarboxylate aminotransferase (EC 2.6.1.21), no gene assigned.